Ether lipid metabolism in an organism or community that the file does not name
Subsystem of Human_Database_251022 (norle/THG_The-Human-GEM-protocol), a genome-scale metabolic model of an organism or community that the file does not name. It holds 16 reactions and 45 genes.

1. R04311_cytosol, EC 2.5.1.26
   Acylglycerone phosphate + Long-chain alcohol + C00080 => O-Alkylglycerone phosphate + Long-chain acid anion  (cytosol)
   Genes: AGPS
   KEGG R04311

2. R04321_cytosol, EC 2.7.8.2
   CDP-choline + 1-Alkyl-2-acetyl-sn-glycerol + C00080 => CMP + 2-Acetyl-1-alkyl-sn-glycero-3-phosphocholine  (cytosol)
   Genes: SELENOI or CEPT1 or CHPT1
   KEGG R04321

3. R04452_cytosol, EC 3.1.1.47
   2-Acetyl-1-alkyl-sn-glycero-3-phosphocholine + H2O + C00080 => 1-Organyl-2-lyso-sn-glycero-3-phosphocholine + Acetate  (cytosol)
   Genes: ASPG or PAFAH1B1 or PAFAH1B2 or PAFAH2 or PAFAH1B3 or PLA2G7
   KEGG R04452

4. R03438_cytosol, EC 2.3.1.23
   Acyl-CoA + 1-Organyl-2-lyso-sn-glycero-3-phosphocholine => CoA + 1-Radyl-2-acyl-sn-glycero-3-phosphocholine  (cytosol)
   Genes: LPCAT1 or MBOAT1 or LPCAT2 or LPCAT3 or LPCAT4
   KEGG R03438

5. R03437_cytosol, EC 2.3.1.23
   Acetyl-CoA + 1-Organyl-2-lyso-sn-glycero-3-phosphocholine => CoA + 2-Acetyl-1-alkyl-sn-glycero-3-phosphocholine  (cytosol)
   Genes: LPCAT1 or LPCAT4 or AGPAT2 or AGPAT4 or AGPAT1 or ABHD5 or MBOAT2 or AGPAT3 or MBOAT1 or LCLAT1 or LPCAT2 or LPCAT3 or AGPAT5 or MBOAT7
   KEGG R03437

6. R03415_cytosol, EC 3.3.2.2
   1-(1-Alkenyl)-sn-glycero-3-phosphoethanolamine + H2O + C00080 => Aldehyde + sn-Glycero-3-phosphoethanolamine  (cytosol)
   Genes: TMEM86A or TMEM86B or M
   KEGG R03415

7. R07388_cytosol, EC 3.1.4.39
   1-(1-Alkenyl)-sn-glycero-3-phosphoethanolamine + H2O => 1-(1-Alkenyl)-sn-glycero-3-phosphate + Ethanolamine  (cytosol)
   Genes: GDPD3
   KEGG R07388

8. R04162_cytosol, EC 3.1.3.4
   2-Acyl-1-alkyl-sn-glycero-3-phosphate + H2O => 1-Alkyl-2-acylglycerol + Orthophosphate  (cytosol)
   Genes: PLPPR3 or PLPP3 or PLPP1 or LPIN3 or PLPPR2 or PLPP4 or PLPP2 or PLPPR4 or LPIN2 or LPIN1
   KEGG R04162

9. R06364_cytosol, EC 2.7.8.1
   CDP-ethanolamine + 1-Alkyl-2-acylglycerol + C00080 => CMP + 1-Alkyl-2-acylglycerophosphoethanolamine  (cytosol)
   Genes: SELENOI or CEPT1 or CHPT1
   KEGG R06364

10. R04571_cytosol, EC 1.14.19.77
   H2O + 1-Alkyl-2-acylglycerophosphoethanolamine + Ferrocytochrome b5 + Oxygen + C00080 => O-1-Alk-1-enyl-2-acyl-sn-glycero-3-phosphoethanolamine + Ferricytochrome b5  (cytosol)
   Genes: PEDS1
   KEGG R04571

11. R07384_cytosol, EC 2.7.8.1
   O-1-Alk-1-enyl-2-acyl-sn-glycero-3-phosphoethanolamine + CMP + C00080 => 1-Alkenyl-2-acylglycerol + CDP-ethanolamine + H2O  (cytosol)
   Genes: SELENOI or CEPT1 or CHPT1
   KEGG R07384

12. R07385_cytosol, EC 3.1.4.4
   O-1-Alk-1-enyl-2-acyl-sn-glycero-3-phosphoethanolamine + H2O + C00080 => 2-Acyl-1-(1-alkenyl)-sn-glycero-3-phosphate + Ethanolamine  (cytosol)
   Genes: PLD2 or PLD6 or PLD1 or PLD4
   KEGG R07385

13. R07389_cytosol, EC 2.7.8.2
   1-Alkyl-2-acylglycerol + CDP-choline + C00080 => 1-Radyl-2-acyl-sn-glycero-3-phosphocholine + CMP  (cytosol)
   Genes: SELENOI or CEPT1 or CHPT1
   KEGG R07389

14. R10804_cytosol, EC 2.4.1.47
   1-Alkyl-2-acylglycerol + UDP-alpha-D-galactose + C00080 => Galactosyl-1-alkyl-2-acylglycerol + UDP  (cytosol)
   Genes: UGT8
   KEGG R10804

15. R10805_cytosol, EC 2.8.2.11
   3'-Phosphoadenylyl sulfate + Galactosyl-1-alkyl-2-acylglycerol => Adenosine 3',5'-bisphosphate + Seminolipid  (cytosol)
   Genes: GAL3ST1
   KEGG R10805

16. R02745_cytosol, EC 3.3.2.2
   1-(1-Alkenyl)-sn-glycero-3-phosphocholine + H2O + C00080 => Aldehyde + sn-Glycero-3-phosphocholine  (cytosol)
   Genes: TMEM86A or TMEM86B or M
   KEGG R02745